One subsystem of Lactobacillus parabuchneri strain FAM23279 (Tjmoutinho/Lactobacillus), a genome-scale metabolic model of Lentilactobacillus parabuchneri: 10 reactions and 9 genes.
The model file names no subsystems; reactions are grouped by the subsystem or pathway that their identifiers have in BiGG, VMH, KEGG or MetaCyc, so a group may be only a fragment of its pathway.

reaction | equation | compartment | EC | gene rule | PMID
ATP:4-(Cytidine 5'-diphospho)-2-C-methyl-D-erythritol 2-phosphotransferase | ATP + 4--cytidine5-diphospho-2-C-methyl-D-erythritol <-> ADP + H+ + 2-phospho-4--cytidine5-diphospho-2-C-methyl-D-erythritol | cytosol | 2.7.1.148 | 152331_._31_._peg_._1741 | -
ATP:(R)-mevalonate 5-phosphotransferase | ATP + Mevalonic acid <-> ADP + H+ + 5-phosphomevalonate | cytosol | 2.7.1.36 | 152331_._31_._peg_._2190 or 152331_._31_._peg_._1084 | -
ATP:(R)-5-phosphomevalonate phosphotransferase | ATP + H+ + 5-phosphomevalonate <-> ADP + 5-diphosphomevalonate | cytosol | 2.7.4.2 | 152331_._31_._peg_._2192 | -
ATP:(R)-5-diphosphomevalonate carboxy-lyase (adding ATP; isopentenyl-diphosphate-forming) | ATP + 5-diphosphomevalonate -> ADP + Phosphate + CO2 + Isopentenyldiphosphate | cytosol | 4.1.1.33 | 152331_._31_._peg_._2191 | -
Isopentenyl-diphosphate delta3-delta2-isomerase | Isopentenyldiphosphate <-> DMAPP | cytosol | 5.3.3.2 | 152331_._31_._peg_._2193 | -
Dimethylallyl-diphosphate:isopentenyl-diphosphate | Isopentenyldiphosphate + DMAPP -> PPi + H+ + Geranyldiphosphate | cytosol | 2.5.1.1 | 152331_._31_._peg_._2115 | -
Geranyl-diphosphate:isopentenyl-diphosphate geranyltrans-transferase | Isopentenyldiphosphate + Geranyldiphosphate -> PPi + H+ + Farnesyldiphosphate | cytosol | 2.5.1.10 | 152331_._31_._peg_._2115 or 152331_._31_._peg_._2115 | -
Undecaprenyl diphosphate synthase | 8 Isopentenyldiphosphate + Farnesyldiphosphate <-> 8 PPi + 8 H+ + Bactoprenyl diphosphate | cytosol | 2.5.1.31 | 152331_._31_._peg_._2284 | -
(2E,6E)-farnesyl-diphosphate:isopentenyl-diphosphate farnesyltranstransferase (adding 3 isopentenyl units) | 3 Isopentenyldiphosphate + Farnesyldiphosphate -> 3 PPi + 3 H+ + all-trans-Hexaprenyl diphosphate | cytosol | 2.5.1.83 | - | -
(R)-Mevalonate:NAD+ oxidoreductase (CoA-acetylating) | 2 NAD + CoA + Mevalonic acid <-> 2 NADH + 2 H+ + HMG-CoA | cytosol | 1.1.1.88 | 152331_._31_._peg_._1732 | -

Genes: 152331_._31_._peg_._2193, 152331_._31_._peg_._1741, 152331_._31_._peg_._2191, 152331_._31_._peg_._2190, 152331_._31_._peg_._1084, 152331_._31_._peg_._1732, 152331_._31_._peg_._2115, 152331_._31_._peg_._2192, 152331_._31_._peg_._2284

Subsystem: Terpenoid backbone biosynthesis